One subsystem of Shewanella_putrefaciens_CN-32_SEED_model (yw595/SEED), a genome-scale metabolic model of Shewanella putrefaciens: 4 reactions and 3 genes.

1. L-Alanine:NAD+ oxidoreductase (deaminating), EC 1.4.1.1
   H2O + NAD + L-Alanine <=> NADH + NH3 + Pyruvate + H+  (cytosol)
   Genes: peg.1837

2. L-Alanine:3-oxopropanoate aminotransferase, EC 2.6.1.18
   L-Alanine + 3-Oxopropanoate <=> Pyruvate + beta-Alanine  (cytosol)
   Genes: peg.977

3. L-Alanine:3-oxopropanoate aminotransferase, EC 2.6.1.18
   L-Alanine + 3-Oxo-2-methylpropanoate <=> Pyruvate + L-3-Amino-isobutyrate  (cytosol)
   Genes: peg.977

4. L-Alanine:glyoxylate aminotransferase, EC 2.6.1.44
   L-Alanine + Glyoxalate <=> Pyruvate + Glycine  (cytosol)
   Genes: peg.3334

Genes: peg.1837, peg.977, peg.3334

Subsystem: Pyruvate Alanine Serine Interconversions